Generated by homology with MetaCyc database (JunGeng/Microbiota-D3): pentose phosphate pathway (partial)
Organism: an organism or community that the file does not name
3 reactions and 7 genes.

reaction | equation | compartment | EC | gene rule | PMID
ribulose-phosphate 3-epimerase;ribulose phosphate 3-epimerase;pentose-5-phosphate 3-epimerase | D-ribulose 5-phosphate ⇌ D-xylulose 5-phosphate | system | 5.1.3.1 | WP_003501311.1 or WP_003504202.1 | -
transketolase;D-fructose 6-phosphate:D-glyceraldehyde-3-phosphate glycolaldehydetransferase | D-erythrose 4-phosphate + D-xylulose 5-phosphate ⇌ beta-D-fructofuranose 6-phosphate + D-glyceraldehyde 3-phosphate | system | 2.2.1.1 | WP_003498754.1 or WP_003503291.1 or WP_003504762.1 or WP_003504771.1 or WP_003504937.1 | -
transketolase;sedoheptulose-7-phosphate:D-glyceraldehyde-3-phosphate glycoaldehyde transferase | Sedoheptulose7-phosphate + D-glyceraldehyde 3-phosphate ⇌ ribose-5-phosphate + D-xylulose 5-phosphate | system | 2.2.1.1 | WP_003498754.1 or WP_003503291.1 or WP_003504762.1 or WP_003504771.1 or WP_003504937.1 | -